Squalene and cholesterol synthesis in Escherichia coli KTE81
Subsystem of AGORA2 Escherichia coli KTE81, a genome-scale metabolic model of Escherichia coli KTE81, version 2.01. It holds 4 reactions and 7 genes.

1. Diphosphomevalonate Decarboxylase, Cytosol (DPMVDc)
   (R)-5-Diphosphomevalonate + ATP → ADP + CO2 + Isopentenyl diphosphate + phosphate  (cytosol)
   Genes: WP_000137657.1

2. Isopentenyl-Diphosphate D-Isomerase (IPDDI), EC 5.3.3.2
   Isopentenyl diphosphate ⇌ Dimethylallyl diphosphate  (cytosol)
   Genes: WP_001192820.1 or A1UY_RS04965

3. (2E,6E)-farnesyl-diphosphate diphosphate-lyase(alpha-farnesene-forming) (FDPDPL)
   Farnesyl diphosphate ⇌ alpha-Farnesene + Diphosphate  (cytosol)
   Genes: A1UY_RS07550 or WP_001311010.1

4. Mevalonate Kinase (ATP) Cytosol (MEVK1c)
   ATP + (R)-mevalonate → (R)-5-phosphonatomevalonate(3-) + ADP + H+  (cytosol)
   Genes: WP_001219309.1 or A1UY_RS25310

Genes: WP_000137657.1, A1UY_RS07550, WP_001311010.1, WP_001192820.1, A1UY_RS04965, WP_001219309.1, A1UY_RS25310